Phospholipid Biosynthesis CL(19:0cycw7/15:0cycw5/19:0cycw7/15:0cycw5) (SMP0001326, PW001310)

Organism: Escherichia coli
Category: Metabolite Pathway / Metabolic

Summary:
Phospholipids are membrane components in E. coli. The major phospholipids of E. coli are phosphatidylethanolamine, phosphatidylglycerol, and cardiolipin. All phospholipids contain sn-glycerol-3-phosphate esterified with fatty acids at the sn-1 and sn-2 positions. The reaction starts from a glycerone phosphate (dihydroxyacetone phosphate) produced in glycolysis. The glycerone phosphate is transformed into an sn-glycerol 3-phosphate (glycerol 3 phosphate) by NADPH-driven glycerol-3-phosphate dehydrogenase. sn-Glycerol 3-phosphate is transformed to a 1-acyl-sn-glycerol 3-phosphate (lysophosphatidic acid). This can be achieved by an sn-glycerol-3-phosphate acyltransferase that interacts either with a long-chain acyl-CoA or with an acyl-[acp]. The 1-acyl-sn-glycerol 3-phosphate is transformed into a 1,2-diacyl-sn-glycerol 3-phosphate (phosphatidic acid) through a 1-acylglycerol-3-phosphate O-acyltransferase. This compound is then converted into a CPD-diacylglycerol through a CTP phosphatidate cytididyltransferase. CPD-diacylglycerol can be transformed either into an L-1-phosphatidylserine or an L-1-phosphatidylglycerol-phosphate through a phosphatidylserine synthase or a phosphatidylglycerophosphate synthase, respectively. The L-1-phosphatidylserine transforms into L-1-phosphatidylethanolamine through a phosphatidylserine decarboxylase. On the other hand, L-1-phosphatidylglycerol-phosphate gets transformed into an L-1-phosphatidyl-glycerol through a phosphatidylglycerophosphatase. These 2 products combine to produce a cardiolipin and an ethanolamine. The L-1 phosphatidyl-glycerol can also interact with cardiolipin synthase resulting in a glycerol and a cardiolipin.

Steps:
1. Dihydroxyacetone phosphate + Hydrogen Ion + NADPH => NADP + Glycerol 3-phosphate; catalyst: glycerol-3-phosphate dehydrogenase (aerobic) (gpsA); EC 1.1.1.94
2. Acyl carrier protein (acpP) + Glycerol 3-phosphate => Acyl carrier protein (acpP) + LPA(18:1(9Z)/0:0); catalyst: Glycerol-3-phosphate acyltransferase (plsB)
3. LPA(18:1(9Z)/0:0) + Stearoyl-CoA => Coenzyme A + DG(19:1(9Z)/18:1(9Z)/0:0); catalyst: 1-acyl-sn-glycerol-3-phosphate acyltransferase (plsC)
4. Cytidine triphosphate + Hydrogen Ion + DG(19:1(9Z)/18:1(9Z)/0:0) => CDP-DG(19:1(9Z)/18:1(9Z)) + Pyrophosphate; catalyst: Phosphatidate cytidylyltransferase (cdsA)
5. CDP-DG(19:1(9Z)/18:1(9Z)) + Glycerol 3-phosphate => Cytidine monophosphate + Hydrogen Ion + PGP(18:1(9Z)/18:1(9Z)); catalyst: CDP-diacylglycerol--glycerol-3-phosphate 3-phosphatidyltransferase (pgsA)
6. CDP-DG(19:1(9Z)/18:1(9Z)) + L-Serine => Cytidine monophosphate + Hydrogen Ion + PS(19:iso/18:1(9Z)); catalyst: CDP-diacylglycerol--serine O-phosphatidyltransferase (pssA)
7. Acyl carrier protein (acpP) + LPA(18:1(9Z)/0:0) => Acyl carrier protein (acpP) + DG(19:1(9Z)/18:1(9Z)/0:0); catalyst: 1-acyl-sn-glycerol-3-phosphate acyltransferase (plsC)
8. Octadecenoyl-CoA (N-C18:1CoA) + Glycerol 3-phosphate => Coenzyme A + LPA(18:1(9Z)/0:0); catalyst: Glycerol-3-phosphate acyltransferase (plsB)
9. Hydrogen ion + PS(15:0/19:iso) => PE(15:0/19:iso) + Carbon dioxide; catalyst: Phosphatidylserine decarboxylase proenzyme (psd)
10. PE(15:0/19:iso) + PG(15:0/19:iso) => Ethanolamine + CL(19:0cycv8c/15:0cyclo/19:0cycv8c/15:0cyclo); catalyst: cardiolipin synthase c (clsC)

Linked pathways:
glycolysis and pyruvate dehydrogenase (SMP00807)

Proteins:
1-acyl-sn-glycerol-3-phosphate acyltransferase (plsC, P26647); Glycerol-3-phosphate dehydrogenase [NAD(P)+] (gpsA, P0A6S7); CDP-diacylglycerol--serine O-phosphatidyltransferase (pssA, P23830); Acyl carrier protein (acpP, P0A6A8); Glycerol-3-phosphate acyltransferase (plsB, P0A7A7); CDP-diacylglycerol--glycerol-3-phosphate 3-phosphatidyltransferase (pgsA, P0ABF8); cardiolipin synthase c (clsC, P75919); Phosphatidate cytidylyltransferase (cdsA, P0ABG1); Phosphatidylserine decarboxylase proenzyme (psd, P0A8K1)

Metabolites:
CDP-DG(19:1(9Z)/18:1(9Z)); CL(19:0cycv8c/15:0cyclo/19:0cycv8c/15:0cyclo); Carbon dioxide; Coenzyme A; Cytidine monophosphate; Cytidine triphosphate; DG(19:1(9Z)/18:1(9Z)/0:0); Dihydroxyacetone phosphate; Ethanolamine; Glycerol 3-phosphate; Hydrogen Ion; Hydrogen ion; L-Serine; LPA(18:1(9Z)/0:0); NADP; NADPH; Octadecenoyl-CoA (N-C18:1CoA); PE(15:0/19:iso); PG(15:0/19:iso); PGP(18:1(9Z)/18:1(9Z)); PS(15:0/19:iso); PS(19:iso/18:1(9Z)); Pyrophosphate; Stearoyl-CoA

References:
PMID 26443744, PMID 8041620, PMID 9278503, PMID 16738553, PMID 10074094, PMID 6251087, PMID 6997313, PMID 1557036, PMID 2995358, PMID 2002065, PMID 9205837, PMID 3042771, PMID 7610040, PMID 3003065, PMID 8195097, PMID 9097040, PMID 2846511, PMID 8940025